Transport, periplasmatic in Escherichia coli NC101 (part 6 of 6)
Subsystem of AGORA2 Escherichia coli NC101, a genome-scale metabolic model of Escherichia coli NC101, version 2.01. It holds 1142 reactions.

reaction | equation | compartment | EC | gene rule | PMID
SCH_57871tepp: beta-glucuronidase reaction product export SCH 57871, periplasmatic | SCH 57871 [cytosol] → SCH 57871 [periplasm] | several | - | - | -
SCH_57871tex: SCH 57871 diffusion extracellular to periplasm | SCH 57871 [extracellular space] ⇌ SCH 57871 [periplasm] | several | - | - | -
SELNItex: selenite diffusion extracellular to periplasm | selenite [extracellular space] ⇌ selenite [periplasm] | several | - | - | -
SELtex: selenate diffusion extracellular to periplasm | selenate [extracellular space] ⇌ selenate [periplasm] | several | - | - | -
SER_Dtex: D-serine diffusion extracellular to periplasm | D-serine [extracellular space] ⇌ D-serine [periplasm] | several | - | - | -
DSERt2rpp: d_Serine transport via proton symport, periplasmatic | H+ [periplasm] + D-serine [periplasm] ⇌ H+ [cytosol] + D-serine [cytosol] | several | - | - | -
SER_Ltex: L-serine diffusion extracellular to periplasm | L-serine [extracellular space] ⇌ L-serine [periplasm] | several | - | - | -
r2471pp: Major Facilitator (Mfs) Tcdb:2.A.18.8.1, periplasmatic | H+ [periplasm] + L-serine [periplasm] → H+ [cytosol] + L-serine [cytosol] | several | - | - | -
r2526pp: Major Facilitator (Mfs) Tcdb:2.A.1.44.1, periplasmatic | L-serine [periplasm] ⇌ L-serine [cytosol] | several | - | - | -
SFND_1689_GLCtex: Nw 1689 Acyl Glucuronide diffusion extracellular to periplasm | Nw 1689 Acyl Glucuronide [extracellular space] ⇌ Nw 1689 Acyl Glucuronide [periplasm] | several | - | - | -
SFND_1689_GLCt2pp: Glucuronate transport in via proton symport Nw 1689 Acyl Glucuronide, periplasmatic | H+ [periplasm] + Nw 1689 Acyl Glucuronide [periplasm] → H+ [cytosol] + Nw 1689 Acyl Glucuronide [cytosol] | several | - | - | -
SFND_1689tepp: beta-glucuronidase reaction product export Nw 1689 (N-Dealkylated Safinamide), periplasmatic | Nw 1689 (N-Dealkylated Safinamide) [cytosol] → Nw 1689 (N-Dealkylated Safinamide) [periplasm] | several | - | - | -
SFND_1689tex: Nw 1689 (N-Dealkylated Safinamide) diffusion extracellular to periplasm | Nw 1689 (N-Dealkylated Safinamide) [extracellular space] ⇌ Nw 1689 (N-Dealkylated Safinamide) [periplasm] | several | - | - | -
SFTZ_GLCtex: Sulfathiazole Glucuronide diffusion extracellular to periplasm | Sulfathiazole Glucuronide [extracellular space] ⇌ Sulfathiazole Glucuronide [periplasm] | several | - | - | -
SFTZ_GLCt2pp: Glucuronate transport in via proton symport Sulfathiazole Glucuronide, periplasmatic | H+ [periplasm] + Sulfathiazole Glucuronide [periplasm] → H+ [cytosol] + Sulfathiazole Glucuronide [cytosol] | several | - | - | -
SFTZtepp: beta-glucuronidase reaction product export Sulfathiazole, periplasmatic | Sulfathiazole [cytosol] → Sulfathiazole [periplasm] | several | - | - | -
SFTZtex: Sulfathiazole diffusion extracellular to periplasm | Sulfathiazole [extracellular space] ⇌ Sulfathiazole [periplasm] | several | - | - | -
SHEMEtex: Siroheme diffusion extracellular to periplasm | Siroheme [extracellular space] ⇌ Siroheme [periplasm] | several | - | - | -
SHEMEabcpp: Siroheme transport via ABC system, periplasmatic | ATP [cytosol] + H2O [cytosol] + Siroheme [periplasm] → ADP [cytosol] + H+ [cytosol] + phosphate [cytosol] + Siroheme [cytosol] | several | - | - | -
SIMVGLUCtex: simvastatin-acyl-glucuronide diffusion extracellular to periplasm | simvastatin-acyl-glucuronide [extracellular space] ⇌ simvastatin-acyl-glucuronide [periplasm] | several | - | - | -
SIMVGLUCt2pp: Glucuronate transport in via proton symport simvastatin-acyl-glucuronide, periplasmatic | H+ [periplasm] + simvastatin-acyl-glucuronide [periplasm] → H+ [cytosol] + simvastatin-acyl-glucuronide [cytosol] | several | - | - | -
SMAP_GLCtex: 2-Sulfamoylacetylphenol Glucuronide diffusion extracellular to periplasm | 2-Sulfamoylacetylphenol Glucuronide [extracellular space] ⇌ 2-Sulfamoylacetylphenol Glucuronide [periplasm] | several | - | - | -
SMAP_GLCt2pp: Glucuronate transport in via proton symport 2-Sulfamoylacetylphenol Glucuronide, periplasmatic | H+ [periplasm] + 2-Sulfamoylacetylphenol Glucuronide [periplasm] → H+ [cytosol] + 2-Sulfamoylacetylphenol Glucuronide [cytosol] | several | - | - | -
SMAPtepp: beta-glucuronidase reaction product export 2-Sulfamoylacetylphenol, periplasmatic | 2-Sulfamoylacetylphenol [cytosol] → 2-Sulfamoylacetylphenol [periplasm] | several | - | - | -
SMAPtex: 2-Sulfamoylacetylphenol diffusion extracellular to periplasm | 2-Sulfamoylacetylphenol [extracellular space] ⇌ 2-Sulfamoylacetylphenol [periplasm] | several | - | - | -
SMVACIDtepp: beta-glucuronidase reaction product export simvastatin dihydroxy acid form, periplasmatic | simvastatin dihydroxy acid form [cytosol] → simvastatin dihydroxy acid form [periplasm] | several | - | - | -
SMVACIDtex: simvastatin dihydroxy acid form diffusion extracellular to periplasm | simvastatin dihydroxy acid form [extracellular space] ⇌ simvastatin dihydroxy acid form [periplasm] | several | - | - | -
SN38Gtex: SN38 glucuronide diffusion extracellular to periplasm | SN38 glucuronide [extracellular space] ⇌ SN38 glucuronide [periplasm] | several | - | - | -
SN38Gt2pp: Glucuronate transport in via proton symport SN38 glucuronide, periplasmatic | H+ [periplasm] + SN38 glucuronide [periplasm] → H+ [cytosol] + SN38 glucuronide [cytosol] | several | - | - | -
SN38tepp: beta-glucuronidase reaction product export SN-38 (active metabolite of irinotecan), periplasmatic | SN-38 [cytosol] → SN-38 [periplasm] | several | - | - | -
SN38tex: SN-38 diffusion extracellular to periplasm | SN-38 [extracellular space] ⇌ SN-38 [periplasm] | several | - | - | -
SO4tex: sulfate diffusion extracellular to periplasm | sulfate [extracellular space] ⇌ sulfate [periplasm] | several | - | - | -
SO4t2pp: sulfate transport in via proton symport, periplasmatic | H+ [periplasm] + sulfate [periplasm] ⇌ H+ [cytosol] + sulfate [cytosol] | several | - | - | -
SULabcpp: sulfate transport via ABC system, periplasmatic | ATP [cytosol] + H2O [cytosol] + sulfate [periplasm] → ADP [cytosol] + H+ [cytosol] + phosphate [cytosol] + sulfate [cytosol] | several | 3.6.3.25 | - | -
SPMDtex: Spermidine diffusion extracellular to periplasm | Spermidine [extracellular space] ⇌ Spermidine [periplasm] | several | - | - | -
SPMDabcpp: spermidine transport via ABC system, periplasmatic | ATP [cytosol] + H2O [cytosol] + Spermidine [periplasm] → ADP [cytosol] + H+ [cytosol] + phosphate [cytosol] + Spermidine [cytosol] | several | 3.6.3.31 | - | -
SPZ_GLCtex: Sulfinpyrazone Glucuronide diffusion extracellular to periplasm | Sulfinpyrazone Glucuronide [extracellular space] ⇌ Sulfinpyrazone Glucuronide [periplasm] | several | - | - | -
SPZ_GLCt2pp: Glucuronate transport in via proton symport Sulfinpyrazone Glucuronide, periplasmatic | H+ [periplasm] + Sulfinpyrazone Glucuronide [periplasm] → H+ [cytosol] + Sulfinpyrazone Glucuronide [cytosol] | several | - | - | -
SPZ_SFN_GLCtex: Sulfinpyrazone Sulfone Glucuronide diffusion extracellular to periplasm | Sulfinpyrazone Sulfone Glucuronide [extracellular space] ⇌ Sulfinpyrazone Sulfone Glucuronide [periplasm] | several | - | - | -
SPZ_SFN_GLCt2pp: Glucuronate transport in via proton symport Sulfinpyrazone Sulfone Glucuronide, periplasmatic | H+ [periplasm] + Sulfinpyrazone Sulfone Glucuronide [periplasm] → H+ [cytosol] + Sulfinpyrazone Sulfone Glucuronide [cytosol] | several | - | - | -
SPZ_SFNtepp: beta-glucuronidase reaction product export Sulfinpyrazone Sulfone, periplasmatic | Sulfinpyrazone Sulfone [cytosol] → Sulfinpyrazone Sulfone [periplasm] | several | - | - | -
SPZ_SFNtex: Sulfinpyrazone Sulfone diffusion extracellular to periplasm | Sulfinpyrazone Sulfone [extracellular space] ⇌ Sulfinpyrazone Sulfone [periplasm] | several | - | - | -
SPZtepp: beta-glucuronidase reaction product export Sulfinpyrazone, periplasmatic | Sulfinpyrazone [cytosol] → Sulfinpyrazone [periplasm] | several | - | - | -
SPZtex: Sulfinpyrazone diffusion extracellular to periplasm | Sulfinpyrazone [extracellular space] ⇌ Sulfinpyrazone [periplasm] | several | - | - | -
STG_M3tex: Sitagliptin M3 (Ether Glucuronide Conjugate Of A Hydroxylated Derivative) diffusion extracellular to periplasm | Sitagliptin M3 (Ether Glucuronide Conjugate Of A Hydroxylated Derivative) [extracellular space] ⇌ Sitagliptin M3 (Ether Glucuronide Conjugate Of A Hydroxylated Derivative) [periplasm] | several | - | - | -
STG_M3t2pp: Glucuronate transport in via proton symport Sitagliptin M3 (Ether Glucuronide Conjugate Of A Hydroxylated Derivative), periplasm... <Preview truncated at 128 characters> | H+ [periplasm] + Sitagliptin M3 (Ether Glucuronide Conjugate Of A Hydroxylated Derivative) [periplasm] → H+ [cytosol] + Sitagliptin M3 (Ether Glucuronide Conjugate Of A Hydroxylated Derivative) [cytosol] | several | - | - | -
STG_M4tex: Sitagliptin M4 (N-Carbomyl Glucuronide Conjugate) diffusion extracellular to periplasm | Sitagliptin M4 (N-Carbomyl Glucuronide Conjugate) [extracellular space] ⇌ Sitagliptin M4 (N-Carbomyl Glucuronide Conjugate) [periplasm] | several | - | - | -
STG_M4t2pp: Glucuronate transport in via proton symport Sitagliptin M4 (N-Carbomyl Glucuronide Conjugate), periplasmatic | H+ [periplasm] + Sitagliptin M4 (N-Carbomyl Glucuronide Conjugate) [periplasm] → H+ [cytosol] + Sitagliptin M4 (N-Carbomyl Glucuronide Conjugate) [cytosol] | several | - | - | -
STGtepp: beta-glucuronidase reaction product export Sitagliptin, periplasmatic | Sitagliptin [cytosol] → Sitagliptin [periplasm] | several | - | - | -
STGtex: Sitagliptin diffusion extracellular to periplasm | Sitagliptin [extracellular space] ⇌ Sitagliptin [periplasm] | several | - | - | -
STYStex: Stachyose diffusion extracellular to periplasm | Stachyose [extracellular space] ⇌ Stachyose [periplasm] | several | - | - | -
STYSabcpp: stachyose transport via ABC system (import), periplasmatic | ATP [cytosol] + H2O [cytosol] + Stachyose [periplasm] → ADP [cytosol] + H+ [cytosol] + phosphate [cytosol] + Stachyose [cytosol] | several | - | - | -
SUCRtex: Sucrose diffusion extracellular to periplasm | Sucrose [extracellular space] ⇌ Sucrose [periplasm] | several | - | - | -
SUCptspp: sucrose transport via PEP:Pyr PTS, periplasmatic | Phosphoenolpyruvate [cytosol] + Sucrose [periplasm] → Pyruvate [cytosol] + Sucrose 6-phosphate [cytosol] | several | - | - | -
SULFACtex: sulfoacetate diffusion extracellular to periplasm | sulfoacetate [extracellular space] ⇌ sulfoacetate [periplasm] | several | - | - | -
SULFACabcpp: sulfoacetate transport via ABC system, periplasmatic | ATP [cytosol] + H2O [cytosol] + sulfoacetate [periplasm] → ADP [cytosol] + H+ [cytosol] + phosphate [cytosol] + sulfoacetate [cytosol] | several | - | - | -
S_4OH_WARF_GLCtex: S-4-Hydroxywarfarin Glucuronate diffusion extracellular to periplasm | S-4-Hydroxywarfarin Glucuronate [extracellular space] ⇌ S-4-Hydroxywarfarin Glucuronate [periplasm] | several | - | - | -
S_4OH_WARF_GLCt2pp: Glucuronate transport in via proton symport S-4-Hydroxywarfarin Glucuronate, periplasmatic | S-4-Hydroxywarfarin Glucuronate [periplasm] + H+ [periplasm] → S-4-Hydroxywarfarin Glucuronate [cytosol] + H+ [cytosol] | several | - | - | -
S_4OH_WARFtepp: beta-glucuronidase reaction product export S-4-Hydroxywarfarin, periplasmatic | S-4-Hydroxywarfarin [cytosol] → S-4-Hydroxywarfarin [periplasm] | several | - | - | -
S_4OH_WARFtex: S-4-Hydroxywarfarin diffusion extracellular to periplasm | S-4-Hydroxywarfarin [extracellular space] ⇌ S-4-Hydroxywarfarin [periplasm] | several | - | - | -
S_6OH_WARF_GLCtex: S-6-Hydroxywarfarin Glucuronate diffusion extracellular to periplasm | S-6-Hydroxywarfarin Glucuronate [extracellular space] ⇌ S-6-Hydroxywarfarin Glucuronate [periplasm] | several | - | - | -
S_6OH_WARF_GLCt2pp: Glucuronate transport in via proton symport S-6-Hydroxywarfarin Glucuronate, periplasmatic | S-6-Hydroxywarfarin Glucuronate [periplasm] + H+ [periplasm] → S-6-Hydroxywarfarin Glucuronate [cytosol] + H+ [cytosol] | several | - | - | -
S_6OH_WARFtepp: beta-glucuronidase reaction product export S-6-Hydroxywarfarin, periplasmatic | S-6-Hydroxywarfarin [cytosol] → S-6-Hydroxywarfarin [periplasm] | several | - | - | -
S_6OH_WARFtex: S-6-Hydroxywarfarin diffusion extracellular to periplasm | S-6-Hydroxywarfarin [extracellular space] ⇌ S-6-Hydroxywarfarin [periplasm] | several | - | - | -
TAGURtex: D-Tagaturonate diffusion extracellular to periplasm | D-Tagaturonate [extracellular space] ⇌ D-Tagaturonate [periplasm] | several | - | - | -
TAGURabcpp: D-Tagaturonate transport via ABC system, periplasmatic | ATP [cytosol] + H2O [cytosol] + D-Tagaturonate [periplasm] → ADP [cytosol] + H+ [cytosol] + phosphate [cytosol] + D-Tagaturonate [cytosol] | several | - | - | -
TATtex: N-(2-Methyl-3-Chlorophenyl)-Anthranilic Acid diffusion extracellular to periplasm | N-(2-Methyl-3-Chlorophenyl)-Anthranilic Acid [extracellular space] ⇌ N-(2-Methyl-3-Chlorophenyl)-Anthranilic Acid [periplasm] | several | - | - | -
TATt2pp: Glucuronate transport in via proton symport N-(2-Methyl-3-Chlorophenyl)-Anthranilic Acid, periplasmatic | H+ [periplasm] + N-(2-Methyl-3-Chlorophenyl)-Anthranilic Acid [periplasm] → H+ [cytosol] + N-(2-Methyl-3-Chlorophenyl)-Anthranilic Acid [cytosol] | several | - | - | -
TAURtex: Taurine diffusion extracellular to periplasm | Taurine [extracellular space] ⇌ Taurine [periplasm] | several | - | - | -
TAURabcpp: taurine transport via ABC system, periplasmatic | ATP [cytosol] + H2O [cytosol] + Taurine [periplasm] → ADP [cytosol] + H+ [cytosol] + phosphate [cytosol] + Taurine [cytosol] | several | 3.6.3.36 | - | -
TCHOLAtex: Taurocholate diffusion extracellular to periplasm | taurocholate [extracellular space] ⇌ taurocholate [periplasm] | several | - | - | -
TDCHOLAtex: taurochenodeoxycholate diffusion extracellular to periplasm | taurochenodeoxycholate [extracellular space] ⇌ taurochenodeoxycholate [periplasm] | several | - | - | -
TDECHOLAtex: Taurodeoxycholic acid diffusion extracellular to periplasm | Taurodeoxycholic acid [extracellular space] ⇌ Taurodeoxycholic acid [periplasm] | several | - | - | -
TGZ_GLCtex: Troglitazone Glucuronide diffusion extracellular to periplasm | Troglitazone Glucuronide [extracellular space] ⇌ Troglitazone Glucuronide [periplasm] | several | - | - | -
TGZ_GLCt2pp: Glucuronate transport in via proton symport Troglitazone Glucuronide, periplasmatic | H+ [periplasm] + Troglitazone Glucuronide [periplasm] → H+ [cytosol] + Troglitazone Glucuronide [cytosol] | several | - | - | -
TGZtepp: beta-glucuronidase reaction product export Troglitazone, periplasmatic | Troglitazone [cytosol] → Troglitazone [periplasm] | several | - | - | -
TGZtex: Troglitazone diffusion extracellular to periplasm | Troglitazone [extracellular space] ⇌ Troglitazone [periplasm] | several | - | - | -
THFtepp: Tetrahydrofolate secretion, periplasmatic | 5,6,7,8-Tetrahydrofolate [cytosol] → 5,6,7,8-Tetrahydrofolate [periplasm] | several | - | - | -
THFtex: 5,6,7,8-Tetrahydrofolate diffusion extracellular to periplasm | 5,6,7,8-Tetrahydrofolate [extracellular space] ⇌ 5,6,7,8-Tetrahydrofolate [periplasm] | several | - | - | -
THMtex: Thiamin diffusion extracellular to periplasm | Thiamin [extracellular space] ⇌ Thiamin [periplasm] | several | - | - | -
THMabcpp: thiamine transport via ABC system, periplasmatic | ATP [cytosol] + H2O [cytosol] + Thiamin [periplasm] → ADP [cytosol] + H+ [cytosol] + phosphate [cytosol] + Thiamin [cytosol] | several | - | - | -
THMt3pp: Thiamine Transport in via Proton Antiport, periplasmatic | H+ [cytosol] + Thiamin [periplasm] ⇌ H+ [periplasm] + Thiamin [cytosol] | several | - | - | -
THR_Ltex: L-threonine diffusion extracellular to periplasm | L-threonine [extracellular space] ⇌ L-threonine [periplasm] | several | - | - | -
THRt2rpp: L-threonine reversible transport via proton symport, periplasmatic | H+ [periplasm] + L-threonine [periplasm] ⇌ H+ [cytosol] + L-threonine [cytosol] | several | - | - | -
THSACMPtepp: beta-glucuronidase reaction product export thiomethyl-sulphoxide-conjugate-acetaminophen, periplasmatic | thiomethyl-sulphoxide-conjugate-acetaminophen [cytosol] → thiomethyl-sulphoxide-conjugate-acetaminophen [periplasm] | several | - | - | -
THSACMPtex: thiomethyl-sulphoxide-conjugate-acetaminophen diffusion extracellular to periplasm | thiomethyl-sulphoxide-conjugate-acetaminophen [extracellular space] ⇌ thiomethyl-sulphoxide-conjugate-acetaminophen [periplasm] | several | - | - | -
THYMDtex: Thymidine diffusion extracellular to periplasm | Thymidine [extracellular space] ⇌ Thymidine [periplasm] | several | - | - | -
THMDt2rpp: Thymidine Transport in via Proton Symport Reversible, periplasmatic | H+ [periplasm] + Thymidine [periplasm] ⇌ H+ [cytosol] + Thymidine [cytosol] | several | - | - | -
TLF_A_1Atepp: beta-glucuronidase reaction product export Tolfenamic Acid 1A, periplasmatic | Tolfenamic Acid 1A [cytosol] → Tolfenamic Acid 1A [periplasm] | several | - | - | -
TLF_A_1Atex: Tolfenamic Acid 1A diffusion extracellular to periplasm | Tolfenamic Acid 1A [extracellular space] ⇌ Tolfenamic Acid 1A [periplasm] | several | - | - | -
TLF_A_1Btepp: beta-glucuronidase reaction product export Tolfenamic Acid 1B, periplasmatic | Tolfenamic Acid 1B [cytosol] → Tolfenamic Acid 1B [periplasm] | several | - | - | -
TLF_A_1Btex: Tolfenamic Acid 1B diffusion extracellular to periplasm | Tolfenamic Acid 1B [extracellular space] ⇌ Tolfenamic Acid 1B [periplasm] | several | - | - | -
TLF_A_1Xtepp: beta-glucuronidase reaction product export Tolfenamic Acid 1X, periplasmatic | Tolfenamic Acid 1X [cytosol] → Tolfenamic Acid 1X [periplasm] | several | - | - | -
TLF_A_1Xtex: Tolfenamic Acid 1X diffusion extracellular to periplasm | Tolfenamic Acid 1X [extracellular space] ⇌ Tolfenamic Acid 1X [periplasm] | several | - | - | -
TLF_A_2Atepp: beta-glucuronidase reaction product export Tolfenamic Acid 2A, periplasmatic | Tolfenamic Acid 2A [cytosol] → Tolfenamic Acid 2A [periplasm] | several | - | - | -
TLF_A_2Atex: Tolfenamic Acid 2A diffusion extracellular to periplasm | Tolfenamic Acid 2A [extracellular space] ⇌ Tolfenamic Acid 2A [periplasm] | several | - | - | -
TLF_A_2tepp: beta-glucuronidase reaction product export Tolfenamic Acid 2, periplasmatic | Tolfenamic Acid 2 [cytosol] → Tolfenamic Acid 2 [periplasm] | several | - | - | -
TLF_A_2tex: Tolfenamic Acid 2 diffusion extracellular to periplasm | Tolfenamic Acid 2 [extracellular space] ⇌ Tolfenamic Acid 2 [periplasm] | several | - | - | -
TLF_A_3tepp: beta-glucuronidase reaction product export Tolfenamic Acid 3, periplasmatic | Tolfenamic Acid 3 [cytosol] → Tolfenamic Acid 3 [periplasm] | several | - | - | -
TLF_A_3tex: Tolfenamic Acid 3 diffusion extracellular to periplasm | Tolfenamic Acid 3 [extracellular space] ⇌ Tolfenamic Acid 3 [periplasm] | several | - | - | -
TLF_A_4tepp: beta-glucuronidase reaction product export Tolfenamic Acid 4, periplasmatic | Tolfenamic Acid 4 [cytosol] → Tolfenamic Acid 4 [periplasm] | several | - | - | -
TLF_A_4tex: Tolfenamic Acid 4 diffusion extracellular to periplasm | Tolfenamic Acid 4 [extracellular space] ⇌ Tolfenamic Acid 4 [periplasm] | several | - | - | -
TLF_A_M1tex: N-(2-Hydroxymethyl-3-Chlorophenyl)-Anthranilic Acid  diffusion extracellular to periplasm | N-(2-Hydroxymethyl-3-Chlorophenyl)-Anthranilic Acid [extracellular space] ⇌ N-(2-Hydroxymethyl-3-Chlorophenyl)-Anthranilic Acid [periplasm] | several | - | - | -
TLF_A_M1t2pp: Glucuronate transport in via proton symport N-(2-Hydroxymethyl-3-Chlorophenyl)-Anthranilic Acid, periplasmatic | H+ [periplasm] + N-(2-Hydroxymethyl-3-Chlorophenyl)-Anthranilic Acid [periplasm] → H+ [cytosol] + N-(2-Hydroxymethyl-3-Chlorophenyl)-Anthranilic Acid [cytosol] | several | - | - | -
TLF_A_M2tex: N-(2-Hydroxymethyl-3-Chloro-4-Hydroxyphenyl)-Anthranilic Acid  diffusion extracellular to periplasm | N-(2-Hydroxymethyl-3-Chloro-4-Hydroxyphenyl)-Anthranilic Acid [extracellular space] ⇌ N-(2-Hydroxymethyl-3-Chloro-4-Hydroxyphenyl)-Anthranilic Acid [periplasm] | several | - | - | -
TLF_A_M2t2pp: Glucuronate transport in via proton symport N-(2-Hydroxymethyl-3-Chloro-4-Hydroxyphenyl)-Anthranilic Acid, periplasmatic | H+ [periplasm] + N-(2-Hydroxymethyl-3-Chloro-4-Hydroxyphenyl)-Anthranilic Acid [periplasm] → H+ [cytosol] + N-(2-Hydroxymethyl-3-Chloro-4-Hydroxyphenyl)-Anthranilic Acid [cytosol] | several | - | - | -
TLF_A_M3tex: N-(2-Formyl-3-Chlorophenyl) Anthranilic Acid  diffusion extracellular to periplasm | N-(2-Formyl-3-Chlorophenyl) Anthranilic Acid [extracellular space] ⇌ N-(2-Formyl-3-Chlorophenyl) Anthranilic Acid [periplasm] | several | - | - | -
TLF_A_M3t2pp: Glucuronate transport in via proton symport N-(2-Formyl-3-Chlorophenyl) Anthranilic Acid, periplasmatic | H+ [periplasm] + N-(2-Formyl-3-Chlorophenyl) Anthranilic Acid [periplasm] → H+ [cytosol] + N-(2-Formyl-3-Chlorophenyl) Anthranilic Acid [cytosol] | several | - | - | -
TLF_A_M4Atex: Tolfenamic Acid M4A diffusion extracellular to periplasm | Tolfenamic Acid M4A [extracellular space] ⇌ Tolfenamic Acid M4A [periplasm] | several | - | - | -
TLF_A_M4At2pp: Glucuronate transport in via proton symport Tolfenamic Acid M4A, periplasmatic | H+ [periplasm] + Tolfenamic Acid M4A [periplasm] → H+ [cytosol] + Tolfenamic Acid M4A [cytosol] | several | - | - | -
TLF_A_M4tex: N-(2-Methyl-3- Chloro-4-Hydroxyphenyl)-Anthranilic Acid  diffusion extracellular to periplasm | N-(2-Methyl-3- Chloro-4-Hydroxyphenyl)-Anthranilic Acid [extracellular space] ⇌ N-(2-Methyl-3- Chloro-4-Hydroxyphenyl)-Anthranilic Acid [periplasm] | several | - | - | -
TLF_A_M4t2pp: Glucuronate transport in via proton symport N-(2-Methyl-3- Chloro-4-Hydroxyphenyl)-Anthranilic Acid, periplasmatic | H+ [periplasm] + N-(2-Methyl-3- Chloro-4-Hydroxyphenyl)-Anthranilic Acid [periplasm] → H+ [cytosol] + N-(2-Methyl-3- Chloro-4-Hydroxyphenyl)-Anthranilic Acid [cytosol] | several | - | - | -
TLF_A_M5Atex: Tolfenamic Acid M5A diffusion extracellular to periplasm | Tolfenamic Acid M5A [extracellular space] ⇌ Tolfenamic Acid M5A [periplasm] | several | - | - | -
TLF_A_M5At2pp: Glucuronate transport in via proton symport Tolfenamic Acid M5A, periplasmatic | H+ [periplasm] + Tolfenamic Acid M5A [periplasm] → H+ [cytosol] + Tolfenamic Acid M5A [cytosol] | several | - | - | -
TLF_A_M5Btex: Tolfenamic Acid M5B diffusion extracellular to periplasm | Tolfenamic Acid M5B [extracellular space] ⇌ Tolfenamic Acid M5B [periplasm] | several | - | - | -
TLF_A_M5Bt2pp: Glucuronate transport in via proton symport Tolfenamic Acid M5B, periplasmatic | H+ [periplasm] + Tolfenamic Acid M5B [periplasm] → H+ [cytosol] + Tolfenamic Acid M5B [cytosol] | several | - | - | -
TLF_A_M5tex: N-(2-Methyl-3-Chloro-5-Hydroxyphenyl)-Anthranilic Acid  diffusion extracellular to periplasm | N-(2-Methyl-3-Chloro-5-Hydroxyphenyl)-Anthranilic Acid [extracellular space] ⇌ N-(2-Methyl-3-Chloro-5-Hydroxyphenyl)-Anthranilic Acid [periplasm] | several | - | - | -
TLF_A_M5t2pp: Glucuronate transport in via proton symport N-(2-Methyl-3-Chloro-5-Hydroxyphenyl)-Anthranilic Acid, periplasmatic | H+ [periplasm] + N-(2-Methyl-3-Chloro-5-Hydroxyphenyl)-Anthranilic Acid [periplasm] → H+ [cytosol] + N-(2-Methyl-3-Chloro-5-Hydroxyphenyl)-Anthranilic Acid [cytosol] | several | - | - | -
TLF_A_M5tepp: beta-glucuronidase reaction product export N-(2-Methyl-3-Chloro-5-Hydroxyphenyl)-Anthranilic Acid, periplasmatic | N-(2-Methyl-3-Chloro-5-Hydroxyphenyl)-Anthranilic Acid [cytosol] → N-(2-Methyl-3-Chloro-5-Hydroxyphenyl)-Anthranilic Acid [periplasm] | several | - | - | -
TLF_A_M6tex: N-(2-Carboxy-3-Chlorophenyl)-Anthranilic Acid  diffusion extracellular to periplasm | N-(2-Carboxy-3-Chlorophenyl)-Anthranilic Acid [extracellular space] ⇌ N-(2-Carboxy-3-Chlorophenyl)-Anthranilic Acid [periplasm] | several | - | - | -
TLF_A_M6t2pp: Glucuronate transport in via proton symport N-(2-Carboxy-3-Chlorophenyl)-Anthranilic Acid, periplasmatic | H+ [periplasm] + N-(2-Carboxy-3-Chlorophenyl)-Anthranilic Acid [periplasm] → H+ [cytosol] + N-(2-Carboxy-3-Chlorophenyl)-Anthranilic Acid [cytosol] | several | - | - | -
TLF_A_M9tex: N-(2-Methyl-3-Chloro-4-Metoxyphenyl)-Anthranilic Acid  diffusion extracellular to periplasm | N-(2-Methyl-3-Chloro-4-Metoxyphenyl)-Anthranilic Acid [extracellular space] ⇌ N-(2-Methyl-3-Chloro-4-Metoxyphenyl)-Anthranilic Acid [periplasm] | several | - | - | -
TLF_A_M9t2pp: Glucuronate transport in via proton symport N-(2-Methyl-3-Chloro-4-Metoxyphenyl)-Anthranilic Acid, periplasmatic | H+ [periplasm] + N-(2-Methyl-3-Chloro-4-Metoxyphenyl)-Anthranilic Acid [periplasm] → H+ [cytosol] + N-(2-Methyl-3-Chloro-4-Metoxyphenyl)-Anthranilic Acid [cytosol] | several | - | - | -
TLF_Atepp: beta-glucuronidase reaction product export Tolfenamic Acid, periplasmatic | Tolfenamic Acid [cytosol] → Tolfenamic Acid [periplasm] | several | - | - | -
TLF_Atex: Tolfenamic Acid diffusion extracellular to periplasm | Tolfenamic Acid [extracellular space] ⇌ Tolfenamic Acid [periplasm] | several | - | - | -
TLMS_GLCtex: Telmisartan Glucuronide diffusion extracellular to periplasm | Telmisartan Glucuronide [extracellular space] ⇌ Telmisartan Glucuronide [periplasm] | several | - | - | -
TLMS_GLCt2pp: Glucuronate transport in via proton symport Telmisartan Glucuronide, periplasmatic | H+ [periplasm] + Telmisartan Glucuronide [periplasm] → H+ [cytosol] + Telmisartan Glucuronide [cytosol] | several | - | - | -
TLMStepp: beta-glucuronidase reaction product export Telmisartan, periplasmatic | Telmisartan [cytosol] → Telmisartan [periplasm] | several | - | - | -
TLMStex: Telmisartan diffusion extracellular to periplasm | Telmisartan [extracellular space] ⇌ Telmisartan [periplasm] | several | - | - | -
TMACMPtepp: beta-glucuronidase reaction product export thiomethyl-conjugate-acetaminophen, periplasmatic | thiomethyl-conjugate-acetaminophen [cytosol] → thiomethyl-conjugate-acetaminophen [periplasm] | several | - | - | -
TMACMPtex: thiomethyl-conjugate-acetaminophen diffusion extracellular to periplasm | thiomethyl-conjugate-acetaminophen [extracellular space] ⇌ thiomethyl-conjugate-acetaminophen [periplasm] | several | - | - | -
TMAOtex: Trimethylamine N-oxide diffusion extracellular to periplasm | Trimethylamine N-oxide [extracellular space] ⇌ Trimethylamine N-oxide [periplasm] | several | - | - | -
TMAtex: trimethylamine diffusion extracellular to periplasm | trimethylamine [extracellular space] ⇌ trimethylamine [periplasm] | several | - | - | -
TOLCP_AC_GLCtex: Tolcapone N-Acetyl Amino Glucuronide diffusion extracellular to periplasm | Tolcapone N-Acetyl Amino Glucuronide [extracellular space] ⇌ Tolcapone N-Acetyl Amino Glucuronide [periplasm] | several | - | - | -
TOLCP_AC_GLCt2pp: Glucuronate transport in via proton symport Tolcapone N-Acetyl Amino Glucuronide, periplasmatic | H+ [periplasm] + Tolcapone N-Acetyl Amino Glucuronide [periplasm] → H+ [cytosol] + Tolcapone N-Acetyl Amino Glucuronide [cytosol] | several | - | - | -
TOLCP_ACtepp: beta-glucuronidase reaction product export Tolcapone N-Acetyl Amino Metabolite, periplasmatic | Tolcapone N-Acetyl Amino Metabolite [cytosol] → Tolcapone N-Acetyl Amino Metabolite [periplasm] | several | - | - | -
TOLCP_ACtex: Tolcapone N-Acetyl Amino Metabolite diffusion extracellular to periplasm | Tolcapone N-Acetyl Amino Metabolite [extracellular space] ⇌ Tolcapone N-Acetyl Amino Metabolite [periplasm] | several | - | - | -
TOLCP_AM_GLCtex: Tolcapone Amine Glucuronide diffusion extracellular to periplasm | Tolcapone Amine Glucuronide [extracellular space] ⇌ Tolcapone Amine Glucuronide [periplasm] | several | - | - | -
TOLCP_AM_GLCt2pp: Glucuronate transport in via proton symport Tolcapone Amine Glucuronide, periplasmatic | H+ [periplasm] + Tolcapone Amine Glucuronide [periplasm] → H+ [cytosol] + Tolcapone Amine Glucuronide [cytosol] | several | - | - | -
TOLCP_AMtepp: beta-glucuronidase reaction product export Tolcapone Amine Derivative, periplasmatic | Tolcapone Amine Derivative [cytosol] → Tolcapone Amine Derivative [periplasm] | several | - | - | -
TOLCP_AMtex: Tolcapone Amine Derivative diffusion extracellular to periplasm | Tolcapone Amine Derivative [extracellular space] ⇌ Tolcapone Amine Derivative [periplasm] | several | - | - | -
TOLCP_GLCtex: Tolcapone 3-Beta-D-Glucuronide diffusion extracellular to periplasm | Tolcapone 3-Beta-D-Glucuronide [extracellular space] ⇌ Tolcapone 3-Beta-D-Glucuronide [periplasm] | several | - | - | -
TOLCP_GLCt2pp: Glucuronate transport in via proton symport Tolcapone 3-Beta-D-Glucuronide, periplasmatic | H+ [periplasm] + Tolcapone 3-Beta-D-Glucuronide [periplasm] → H+ [cytosol] + Tolcapone 3-Beta-D-Glucuronide [cytosol] | several | - | - | -
TOLCPtepp: beta-glucuronidase reaction product export Tolcapone?Ñ?è, periplasmatic | Tolcapone [cytosol] → Tolcapone [periplasm] | several | - | - | -
TOLCPtex: Tolcapone?Ñ?è diffusion extracellular to periplasm | Tolcapone [extracellular space] ⇌ Tolcapone [periplasm] | several | - | - | -
TPNOHtepp: beta-glucuronidase reaction product export Tempol Hydroxylamine, periplasmatic | Tempol Hydroxylamine [cytosol] → Tempol Hydroxylamine [periplasm] | several | - | - | -
TPNOHtex: Tempol Hydroxylamine diffusion extracellular to periplasm | Tempol Hydroxylamine [extracellular space] ⇌ Tempol Hydroxylamine [periplasm] | several | - | - | -
TPNO_1GLC_4Gtex: Tempol 1-O-Glucuronide And 4-O-Glucoside diffusion extracellular to periplasm | Tempol 1-O-Glucuronide And 4-O-Glucoside [extracellular space] ⇌ Tempol 1-O-Glucuronide And 4-O-Glucoside [periplasm] | several | - | - | -
TPNO_1GLC_4Gt2pp: Glucuronate transport in via proton symport Tempol 1-O-Glucuronide And 4-O-Glucoside, periplasmatic | H+ [periplasm] + Tempol 1-O-Glucuronide And 4-O-Glucoside [periplasm] → H+ [cytosol] + Tempol 1-O-Glucuronide And 4-O-Glucoside [cytosol] | several | - | - | -
TPNO_4GLCtex: Tempol 4-O-Glucuronide diffusion extracellular to periplasm | Tempol 4-O-Glucuronide [extracellular space] ⇌ Tempol 4-O-Glucuronide [periplasm] | several | - | - | -
TPNO_4GLCt2pp: Glucuronate transport in via proton symport Tempol 4-O-Glucuronide, periplasmatic | H+ [periplasm] + Tempol 4-O-Glucuronide [periplasm] → H+ [cytosol] + Tempol 4-O-Glucuronide [cytosol] | several | - | - | -
TPNO_4Gtepp: beta-glucuronidase reaction product export Tempol 4-O-Glucoside, periplasmatic | Tempol 4-O-Glucoside [cytosol] → Tempol 4-O-Glucoside [periplasm] | several | - | - | -
TPNO_4Gtex: Tempol 4-O-Glucoside diffusion extracellular to periplasm | Tempol 4-O-Glucoside [extracellular space] ⇌ Tempol 4-O-Glucoside [periplasm] | several | - | - | -
TREtex: Trehalose diffusion extracellular to periplasm | Trehalose [extracellular space] ⇌ Trehalose [periplasm] | several | - | - | -
TREptspp: trehalose transport via PEP:Pyr PTS, periplasmatic | Phosphoenolpyruvate [cytosol] + Trehalose [periplasm] → Pyruvate [cytosol] + alpha,alpha-Trehalose 6-phosphate [cytosol] | several | 2.7.1.69 | - | -
TRP_Ltex: L-tryptophan diffusion extracellular to periplasm | L-tryptophan [extracellular space] ⇌ L-tryptophan [periplasm] | several | - | - | -
TRPt2rpp: L-tryptophan reversible transport via proton symport, periplasmatic | H+ [periplasm] + L-tryptophan [periplasm] ⇌ H+ [cytosol] + L-tryptophan [cytosol] | several | - | - | -
TSACMGLUCtex: thiomethyl-sulphoxide-acetaminophen-glucuronide diffusion extracellular to periplasm | thiomethyl-sulphoxide-acetaminophen-glucuronide [extracellular space] ⇌ thiomethyl-sulphoxide-acetaminophen-glucuronide [periplasm] | several | - | - | -
TSACMGLUCt2pp: Glucuronate transport in via proton symport thiomethyl-sulphoxide-acetaminophen-glucuronide, periplasmatic | H+ [periplasm] + thiomethyl-sulphoxide-acetaminophen-glucuronide [periplasm] → H+ [cytosol] + thiomethyl-sulphoxide-acetaminophen-glucuronide [cytosol] | several | - | - | -
TSULtex: thiosulfate(2-) diffusion extracellular to periplasm | thiosulfate(2-) [extracellular space] ⇌ thiosulfate(2-) [periplasm] | several | - | - | -
TSULabcpp: thiosulfate transport via ABC system, periplasmatic | ATP [cytosol] + H2O [cytosol] + thiosulfate(2-) [periplasm] → ADP [cytosol] + H+ [cytosol] + phosphate [cytosol] + thiosulfate(2-) [cytosol] | several | 3.6.3.25 | - | -
TTDCAtex: tetradecanoate (n-C14:0) diffusion extracellular to periplasm | tetradecanoate (n-C14:0) [extracellular space] ⇌ tetradecanoate (n-C14:0) [periplasm] | several | - | - | -
TTDCAt2pp: Tetradecanoate transport via proton symport, periplasmatic | H+ [periplasm] + tetradecanoate (n-C14:0) [periplasm] → H+ [cytosol] + tetradecanoate (n-C14:0) [cytosol] | several | - | - | -
TYR_Ltex: L-tyrosine diffusion extracellular to periplasm | L-tyrosine [extracellular space] ⇌ L-tyrosine [periplasm] | several | - | - | -
TYRt2rpp: L-tyrosine reversible transport via proton symport, periplasmatic | H+ [periplasm] + L-tyrosine [periplasm] ⇌ H+ [cytosol] + L-tyrosine [cytosol] | several | - | - | -
URAtex: uracil diffusion extracellular to periplasm | uracil [extracellular space] ⇌ uracil [periplasm] | several | - | - | -
URAt2pp: uracil transport in via proton symport, periplasmatic | H+ [periplasm] + uracil [periplasm] → H+ [cytosol] + uracil [cytosol] | several | - | - | -
URItex: Uridine diffusion extracellular to periplasm | Uridine [extracellular space] ⇌ Uridine [periplasm] | several | - | - | -
URIt2rpp: Uridine Transport in via Proton Symport Reversible, periplasmatic | H+ [periplasm] + Uridine [periplasm] ⇌ H+ [cytosol] + Uridine [cytosol] | several | - | - | -
VAL_Ltex: L-valine diffusion extracellular to periplasm | L-valine [extracellular space] ⇌ L-valine [periplasm] | several | - | - | -
VALabcpp: L-valine transport via ABC system, periplasmatic | ATP [cytosol] + H2O [cytosol] + L-valine [periplasm] → ADP [cytosol] + H+ [cytosol] + phosphate [cytosol] + L-valine [cytosol] | several | - | - | -
VALt2rpp: L-valine reversible transport via proton symport, periplasmatic | H+ [periplasm] + L-valine [periplasm] ⇌ H+ [cytosol] + L-valine [cytosol] | several | - | - | -
XANtex: Xanthine diffusion extracellular to periplasm | Xanthine [extracellular space] ⇌ Xanthine [periplasm] | several | - | - | -
XANt2pp: xanthine transport in via proton symport, periplasmatic | H+ [periplasm] + Xanthine [periplasm] → H+ [cytosol] + Xanthine [cytosol] | several | - | - | -
XTSNtex: xanthosine diffusion extracellular to periplasm | xanthosine [extracellular space] ⇌ xanthosine [periplasm] | several | - | - | -
XTSNt2rpp: Xanthosine transport via proton symport (periplasm), periplasmatic | H+ [periplasm] + xanthosine [periplasm] ⇌ H+ [cytosol] + xanthosine [cytosol] | several | - | - | -
XYL_Dtex: aldehydo-D-xylose diffusion extracellular to periplasm | aldehydo-D-xylose [extracellular space] ⇌ aldehydo-D-xylose [periplasm] | several | - | - | -
XYLabcpp: D-xylose transport via ABC system, periplasmatic | ATP [cytosol] + H2O [cytosol] + aldehydo-D-xylose [periplasm] → ADP [cytosol] + H+ [cytosol] + phosphate [cytosol] + aldehydo-D-xylose [cytosol] | several | - | - | -
XYLtpp: D-Xylose Reversible Transport, periplasmatic | aldehydo-D-xylose [periplasm] ⇌ aldehydo-D-xylose [cytosol] | several | - | - | -
ZN2tex: Zinc diffusion extracellular to periplasm | Zinc [extracellular space] ⇌ Zinc [periplasm] | several | - | - | -
ZNabcpp: zinc transport via ABC system, periplasmatic | ATP [cytosol] + H2O [cytosol] + Zinc [periplasm] → ADP [cytosol] + H+ [cytosol] + phosphate [cytosol] + Zinc [cytosol] | several | 3.6.3.5 | - | -